ABC transporters - Thalassotalea sp. LPB0316
KEGG pathway thab02010
Organism: Thalassotalea sp. LPB0316 (Prokaryotes > Bacteria > other Gammaproteobacteria > Thalassotalea)
The steps and any description are KEGG's general ones. This genome's genes are matched to them by orthology.
Class: Environmental Information Processing > Membrane transport

[Interactions and regulation (reference wiring, genes placed by orthology)]
- Orthophosphate is linked to the complex of LP316_13920 [pstB] + pstA + LP316_13930 [pstC] + pstS (relation type not given).
- Nitrate/Nitrite/Cyanate is linked to the complex of LP316_11200 [nrtC] + LP316_11205 [nrtB] + LP316_11210 [nrtA] (relation type not given).
- Capsular polysaccharide is linked to LP316_08490 [kpsT] (relation type not given).
- Sodium cation is linked to LP316_06095 [natA] (relation type not given).
- Fe3+ is linked to the complex of LP316_00925 [afuC] + LP316_00930 [afuB] + LP316_00935 [afuA] (relation type not given).
- Molybdate is linked to the complex of modC + modB (relation type not given).
- Lipoprotein is linked to the complex of lolD + LP316_08860 [lolC_E_F]/LP316_08870 [lolC_E_F] (relation type not given).
- Lipopolysaccharide is linked to the complex of lptB + lptG + lptF (relation type not given).
- Heme is linked to the complex of ccmA + ccmB + LP316_00700 [ccmC] (relation type not given).
- Dipeptide/Heme/5-Aminolevulinate is linked to LP316_07575 [dppB] (relation type not given).
- Phospholipid is linked to the complex of mlaF + mlaE + mlaC + mlaD + LP316_06335 [mlaB] (relation type not given).

[Genes]
- LP316_11210: ABC transporter substrate-binding protein [K15576]
- LP316_11205: ABC transporter permease [K15577]
- LP316_11200: ABC transporter ATP-binding protein [K15578; EC 7.3.2.4]
- modB (LP316_15880): molybdate ABC transporter permease subunit [K02018]
- modC (LP316_15885): molybdenum ABC transporter ATP-binding protein [K02017; EC 7.3.2.5]
- LP316_00935: Fe(3+) ABC transporter substrate-binding protein [K02012]
- LP316_00930: iron ABC transporter permease [K02011]
- LP316_00925: ABC transporter ATP-binding protein [K02010; EC 7.2.2.7]
- mlaC (LP316_06330): phospholipid-binding protein MlaC [K07323]
- mlaD (LP316_06325): outer membrane lipid asymmetry maintenance protein MlaD [K02067]
- mlaE (LP316_06320): lipid asymmetry maintenance ABC transporter permease subunit MlaE [K02066]
- LP316_06335: STAS domain-containing protein [K07122]
- mlaF (LP316_06315): phospholipid ABC transporter ATP-binding protein MlaF [K02065]
- pstS (LP316_06915): phosphate ABC transporter substrate-binding protein PstS family protein [K02040]
- LP316_13930: ABC transporter permease subunit [K02037]
- pstA (LP316_13925): phosphate ABC transporter permease PstA [K02038]
- LP316_13920: phosphate ABC transporter ATP-binding protein [K02036; EC 7.3.2.1]
- LP316_07575: ABC transporter permease [K12369]
- LP316_07580: ABC transporter substrate-binding protein [K19226]
- LP316_07570: ABC transporter permease subunit [K19228]
- LP316_07565: ATP-binding cassette domain-containing protein [K19229]
- LP316_07560: ATP-binding cassette domain-containing protein [K19230]
- LP316_08490: ABC transporter ATP-binding protein [K09689; EC 7.6.2.12]
- LP316_06095: ATP-binding cassette domain-containing protein [K09697; EC 7.2.2.4]
- LP316_08860: lipoprotein-releasing ABC transporter permease subunit [K09808]
- LP316_08870: lipoprotein-releasing ABC transporter permease subunit [K09808]
- lolD (LP316_08865): lipoprotein-releasing ABC transporter ATP-binding protein LolD [K09810; EC 7.6.2.-]
- ccmD (LP316_00705): heme exporter protein CcmD [K02196]
- LP316_00700: heme ABC transporter permease [K02195]
- ccmB (LP316_00695): heme exporter protein CcmB [K02194]
- ccmA (LP316_00690): cytochrome c biogenesis heme-transporting ATPase CcmA [K02193; EC 7.6.2.5]
- lptF (LP316_00635): LPS export ABC transporter permease LptF [K07091]
- lptG (LP316_00630): LPS export ABC transporter permease LptG [K11720]
- lptB (LP316_06285): LPS export ABC transporter ATP-binding protein [K06861; EC 7.5.2.5]
- ftsX (LP316_03205): cell division protein FtsX [K09811]
- ftsE (LP316_03210): cell division ATP-binding protein FtsE [K09812]
- msbA (LP316_08885): lipid A export permease/ATP-binding protein MsbA [K11085; EC 7.5.2.6]
- LP316_00530: peptidase domain-containing ABC transporter [K13409]
- LP316_12190: ABC transporter ATP-binding protein/permease [K24821]
